One subsystem of Gut microbiome atlas model msp_0113, a genome-scale metabolic model of Blautia producta 2 (metagenomic species pangenome msp_0113): 6 reactions.
The model file names no subsystems; reactions are grouped by the subsystem or pathway that their identifiers have in BiGG, VMH, KEGG or MetaCyc, so a group may be only a fragment of its pathway.

1. ATP:D-glucose 6-phosphotransferase, EC 2.7.1.1, 2.7.1.2
   ATP + D-Glucose -> ADP + D-glucose-6-phosphate  (cytosol)

2. myo-Inositol:NAD+ 2-oxidoreductase, EC 1.1.1.18
   NADH + H+ + 2-Inosose -> NAD + L-Inositol  (cytosol)

3. 1D-myo-Inositol 3-phosphate phosphahydrolase, EC 3.1.3.25
   H2O + Inositol 3-phosphate -> Phosphate + H+ + L-Inositol  (cytosol)

4. dTTP:alpha-D-glucose-1-phosphate thymidylyltransferase, EC 2.7.7.24, 2.7.7.33
   Glucose-1-phosphate + TTP <-> PPi + dTDPglucose  (cytosol)

5. dTDPglucose 4,6-hydro-lyase, EC 4.2.1.46
   dTDPglucose -> H2O + dTDP-4-oxo-6-deoxy-D-glucose  (cytosol)

6. dTDP-6-deoxy-L-mannose:NADP+ 4-oxidoreductase, EC 1.1.1.133
   NADPH + H+ + dTDP-4-oxo-L-rhamnose -> NADP + dTDP-rhamnose  (cytosol)

Subsystem: Streptomycin biosynthesis